Model_PtHT_1 (jdtibochab/sensitivityAnalysis): Triacylglycerol biosynthesis (part 9 of 12)
Organism: Phaeodactylum tricornutum CCAP 1055/1
1121 reactions and 6 genes.

761. Phospholipid: diacylglycerol acyltransferase (16:1(9Z)/20:5(5Z,8Z,11Z,14Z,17Z)/18:2(9Z,12Z)) (PLDAGAT_HDE_EPA_LNA_PE_12_c)
   1,2-Diacyl-sn-glycerol(16:1(9Z)/20:5(5Z,8Z,11Z,14Z,17Z)) + Phosphatidylethanolamine(18:0/18:2(9Z,12Z)) → 1-Acyl-sn-glycero-3-phosphoethanolamine (n-C18:0) + Triacylglycerol (16:1(9Z)/20:5(5Z,8Z,11Z,14Z,17Z)/18:2(9Z,12Z))  (cytosol)
   Genes: PHATRDRAFT_49702

762. Phospholipid: diacylglycerol acyltransferase (16:1(9Z)/20:5(5Z,8Z,11Z,14Z,17Z)/18:2(9Z,12Z)) (PLDAGAT_HDE_EPA_LNA_PE_13_c)
   1,2-Diacyl-sn-glycerol(16:1(9Z)/20:5(5Z,8Z,11Z,14Z,17Z)) + Phosphatidylethanolamine(18:2(9Z,12Z)/18:2(9Z,12Z)) → 1-18:2(9Z,12Z)-2-lysophosphatidylethanolamine + Triacylglycerol (16:1(9Z)/20:5(5Z,8Z,11Z,14Z,17Z)/18:2(9Z,12Z))  (cytosol)
   Genes: PHATRDRAFT_49702

763. Phospholipid: diacylglycerol acyltransferase (16:1(9Z)/20:5(5Z,8Z,11Z,14Z,17Z)/18:2(9Z,12Z)) (PLDAGAT_HDE_EPA_LNA_PE_14_c)
   1,2-Diacyl-sn-glycerol(16:1(9Z)/20:5(5Z,8Z,11Z,14Z,17Z)) + Phosphatidylethanolamine(18:1(9Z)/18:2(9Z,12Z)) → 1-Acyl-sn-glycero-3-phosphoethanolamine (n-C18:1) + Triacylglycerol (16:1(9Z)/20:5(5Z,8Z,11Z,14Z,17Z)/18:2(9Z,12Z))  (cytosol)
   Genes: PHATRDRAFT_49702

764. Phospholipid: diacylglycerol acyltransferase (16:1(9Z)/20:5(5Z,8Z,11Z,14Z,17Z)/18:2(9Z,12Z)) (PLDAGAT_HDE_EPA_LNA_PE_15_c)
   1,2-Diacyl-sn-glycerol(16:1(9Z)/20:5(5Z,8Z,11Z,14Z,17Z)) + Phosphatidylethanolamine(20:5(5Z,8Z,11Z,14Z,17Z)/18:2(9Z,12Z)) → 1-20:5(5Z,8Z,11Z,14Z,17Z)-2-lysophosphatidylethanolamine + Triacylglycerol (16:1(9Z)/20:5(5Z,8Z,11Z,14Z,17Z)/18:2(9Z,12Z))  (cytosol)
   Genes: PHATRDRAFT_49702

765. Phospholipid: diacylglycerol acyltransferase (16:1(9Z)/20:5(5Z,8Z,11Z,14Z,17Z)/18:2(9Z,12Z)) (PLDAGAT_HDE_EPA_LNA_PE_16_c)
   1,2-Diacyl-sn-glycerol(16:1(9Z)/20:5(5Z,8Z,11Z,14Z,17Z)) + Phosphatidylethanolamine(22:6(4Z,7Z,10Z,13Z,16Z,19Z)/18:2(9Z,12Z)) → 1-22:6(4Z,7Z,10Z,13Z,16Z,19Z)-2-lysophosphatidylethanolamine + Triacylglycerol (16:1(9Z)/20:5(5Z,8Z,11Z,14Z,17Z)/18:2(9Z,12Z))  (cytosol)
   Genes: PHATRDRAFT_49702

766. Phospholipid: diacylglycerol acyltransferase (16:1(9Z)/20:5(5Z,8Z,11Z,14Z,17Z)/18:1(9Z)) (PLDAGAT_HDE_EPA_OLE_PC_1_c)
   1,2-Diacyl-sn-glycerol(16:1(9Z)/20:5(5Z,8Z,11Z,14Z,17Z)) + Phosphatidylcholine(14:0/18:1(9Z)) → 1-14:0-2-lysophosphatidylcholine + Triacylglycerol (16:1(9Z)/20:5(5Z,8Z,11Z,14Z,17Z)/18:1(9Z))  (cytosol)
   Genes: PHATRDRAFT_49702

767. Phospholipid: diacylglycerol acyltransferase (16:1(9Z)/20:5(5Z,8Z,11Z,14Z,17Z)/18:1(9Z)) (PLDAGAT_HDE_EPA_OLE_PC_2_c)
   1,2-Diacyl-sn-glycerol(16:1(9Z)/20:5(5Z,8Z,11Z,14Z,17Z)) + Phosphatidylcholine(16:0/18:1(9Z)) → 1-16:0-2-lysophosphatidylcholine + Triacylglycerol (16:1(9Z)/20:5(5Z,8Z,11Z,14Z,17Z)/18:1(9Z))  (cytosol)
   Genes: PHATRDRAFT_49702

768. Phospholipid: diacylglycerol acyltransferase (16:1(9Z)/20:5(5Z,8Z,11Z,14Z,17Z)/18:1(9Z)) (PLDAGAT_HDE_EPA_OLE_PC_3_c)
   1,2-Diacyl-sn-glycerol(16:1(9Z)/20:5(5Z,8Z,11Z,14Z,17Z)) + Phosphatidylcholine(16:1(9Z)/18:1(9Z)) → 1-16:1(9Z)-2-lysophosphatidylcholine + Triacylglycerol (16:1(9Z)/20:5(5Z,8Z,11Z,14Z,17Z)/18:1(9Z))  (cytosol)
   Genes: PHATRDRAFT_49702

769. Phospholipid: diacylglycerol acyltransferase (16:1(9Z)/20:5(5Z,8Z,11Z,14Z,17Z)/18:1(9Z)) (PLDAGAT_HDE_EPA_OLE_PC_4_c)
   1,2-Diacyl-sn-glycerol(16:1(9Z)/20:5(5Z,8Z,11Z,14Z,17Z)) + Phosphatidylcholine(18:0/18:1(9Z)) → 1-18:0-2-lysophosphatidylcholine + Triacylglycerol (16:1(9Z)/20:5(5Z,8Z,11Z,14Z,17Z)/18:1(9Z))  (cytosol)
   Genes: PHATRDRAFT_49702

770. Phospholipid: diacylglycerol acyltransferase (16:1(9Z)/20:5(5Z,8Z,11Z,14Z,17Z)/18:1(9Z)) (PLDAGAT_HDE_EPA_OLE_PC_5_c)
   1,2-Diacyl-sn-glycerol(16:1(9Z)/20:5(5Z,8Z,11Z,14Z,17Z)) + Phosphatidylcholine(18:1(9Z)/18:1(9Z)) → 1-18:1(9Z)-2-lysophosphatidylcholine + Triacylglycerol (16:1(9Z)/20:5(5Z,8Z,11Z,14Z,17Z)/18:1(9Z))  (cytosol)
   Genes: PHATRDRAFT_49702

771. Phospholipid: diacylglycerol acyltransferase (16:1(9Z)/20:5(5Z,8Z,11Z,14Z,17Z)/18:1(9Z)) (PLDAGAT_HDE_EPA_OLE_PC_6_c)
   1,2-Diacyl-sn-glycerol(16:1(9Z)/20:5(5Z,8Z,11Z,14Z,17Z)) + Phosphatidylcholine(20:5(5Z,8Z,11Z,14Z,17Z)/18:1(9Z)) → 1-20:5(5Z,8Z,11Z,14Z,17Z)-2-lysophosphatidylcholine + Triacylglycerol (16:1(9Z)/20:5(5Z,8Z,11Z,14Z,17Z)/18:1(9Z))  (cytosol)
   Genes: PHATRDRAFT_49702

772. Phospholipid: diacylglycerol acyltransferase (16:1(9Z)/20:5(5Z,8Z,11Z,14Z,17Z)/18:1(9Z)) (PLDAGAT_HDE_EPA_OLE_PC_7_c)
   1,2-Diacyl-sn-glycerol(16:1(9Z)/20:5(5Z,8Z,11Z,14Z,17Z)) + Phosphatidylcholine(22:6(4Z,7Z,10Z,13Z,16Z,19Z)/18:1(9Z)) → 1-22:6(4Z,7Z,10Z,13Z,16Z,19Z)-2-lysophosphatidylcholine + Triacylglycerol (16:1(9Z)/20:5(5Z,8Z,11Z,14Z,17Z)/18:1(9Z))  (cytosol)
   Genes: PHATRDRAFT_49702

773. Phospholipid: diacylglycerol acyltransferase (16:1(9Z)/20:5(5Z,8Z,11Z,14Z,17Z)/18:1(9Z)) (PLDAGAT_HDE_EPA_OLE_PC_8_c)
   1,2-Diacyl-sn-glycerol(16:1(9Z)/20:5(5Z,8Z,11Z,14Z,17Z)) + Phosphatidylcholine(18:2(9Z,12Z)/18:1(9Z)) → 1-18:2(9Z,12Z)-2-lysophosphatidylcholine + Triacylglycerol (16:1(9Z)/20:5(5Z,8Z,11Z,14Z,17Z)/18:1(9Z))  (cytosol)
   Genes: PHATRDRAFT_49702

774. Phospholipid: diacylglycerol acyltransferase (16:1(9Z)/20:5(5Z,8Z,11Z,14Z,17Z)/18:1(9Z)) (PLDAGAT_HDE_EPA_OLE_PE_9_c)
   1,2-Diacyl-sn-glycerol(16:1(9Z)/20:5(5Z,8Z,11Z,14Z,17Z)) + Phosphatidylethanolamine(14:0/18:1(9Z)) → 1-Acyl-sn-glycero-3-phosphoethanolamine (n-C14:0) + Triacylglycerol (16:1(9Z)/20:5(5Z,8Z,11Z,14Z,17Z)/18:1(9Z))  (cytosol)
   Genes: PHATRDRAFT_49702

775. Phospholipid: diacylglycerol acyltransferase (16:1(9Z)/20:5(5Z,8Z,11Z,14Z,17Z)/18:1(9Z)) (PLDAGAT_HDE_EPA_OLE_PE_10_c)
   1,2-Diacyl-sn-glycerol(16:1(9Z)/20:5(5Z,8Z,11Z,14Z,17Z)) + Phosphatidylethanolamine(16:0/18:1(9Z)) → 1-Acyl-sn-glycero-3-phosphoethanolamine (n-C16:0) + Triacylglycerol (16:1(9Z)/20:5(5Z,8Z,11Z,14Z,17Z)/18:1(9Z))  (cytosol)
   Genes: PHATRDRAFT_49702

776. Phospholipid: diacylglycerol acyltransferase (16:1(9Z)/20:5(5Z,8Z,11Z,14Z,17Z)/18:1(9Z)) (PLDAGAT_HDE_EPA_OLE_PE_11_c)
   1,2-Diacyl-sn-glycerol(16:1(9Z)/20:5(5Z,8Z,11Z,14Z,17Z)) + Phosphatidylethanolamine(16:1(9Z)/18:1(9Z)) → 1-Acyl-sn-glycero-3-phosphoethanolamine (n-C16:1) + Triacylglycerol (16:1(9Z)/20:5(5Z,8Z,11Z,14Z,17Z)/18:1(9Z))  (cytosol)
   Genes: PHATRDRAFT_49702

777. Phospholipid: diacylglycerol acyltransferase (16:1(9Z)/20:5(5Z,8Z,11Z,14Z,17Z)/18:1(9Z)) (PLDAGAT_HDE_EPA_OLE_PE_12_c)
   1,2-Diacyl-sn-glycerol(16:1(9Z)/20:5(5Z,8Z,11Z,14Z,17Z)) + Phosphatidylethanolamine (18:0/18:1(9Z)) → 1-Acyl-sn-glycero-3-phosphoethanolamine (n-C18:0) + Triacylglycerol (16:1(9Z)/20:5(5Z,8Z,11Z,14Z,17Z)/18:1(9Z))  (cytosol)
   Genes: PHATRDRAFT_49702

778. Phospholipid: diacylglycerol acyltransferase (16:1(9Z)/20:5(5Z,8Z,11Z,14Z,17Z)/18:1(9Z)) (PLDAGAT_HDE_EPA_OLE_PE_13_c)
   1,2-Diacyl-sn-glycerol(16:1(9Z)/20:5(5Z,8Z,11Z,14Z,17Z)) + Phosphatidylethanolamine(18:1(9Z)/18:1(9Z)) → 1-Acyl-sn-glycero-3-phosphoethanolamine (n-C18:1) + Triacylglycerol (16:1(9Z)/20:5(5Z,8Z,11Z,14Z,17Z)/18:1(9Z))  (cytosol)
   Genes: PHATRDRAFT_49702

779. Phospholipid: diacylglycerol acyltransferase (16:1(9Z)/20:5(5Z,8Z,11Z,14Z,17Z)/18:1(9Z)) (PLDAGAT_HDE_EPA_OLE_PE_14_c)
   1,2-Diacyl-sn-glycerol(16:1(9Z)/20:5(5Z,8Z,11Z,14Z,17Z)) + Phosphatidylethanolamine(20:5(5Z,8Z,11Z,14Z,17Z)/18:1(9Z)) → 1-20:5(5Z,8Z,11Z,14Z,17Z)-2-lysophosphatidylethanolamine + Triacylglycerol (16:1(9Z)/20:5(5Z,8Z,11Z,14Z,17Z)/18:1(9Z))  (cytosol)
   Genes: PHATRDRAFT_49702

780. Phospholipid: diacylglycerol acyltransferase (16:1(9Z)/20:5(5Z,8Z,11Z,14Z,17Z)/18:1(9Z)) (PLDAGAT_HDE_EPA_OLE_PE_15_c)
   1,2-Diacyl-sn-glycerol(16:1(9Z)/20:5(5Z,8Z,11Z,14Z,17Z)) + Phosphatidylethanolamine(22:6(4Z,7Z,10Z,13Z,16Z,19Z)/18:1(9Z)) → 1-22:6(4Z,7Z,10Z,13Z,16Z,19Z)-2-lysophosphatidylethanolamine + Triacylglycerol (16:1(9Z)/20:5(5Z,8Z,11Z,14Z,17Z)/18:1(9Z))  (cytosol)
   Genes: PHATRDRAFT_49702

781. Phospholipid: diacylglycerol acyltransferase (16:1(9Z)/20:5(5Z,8Z,11Z,14Z,17Z)/18:1(9Z)) (PLDAGAT_HDE_EPA_OLE_PE_16_c)
   1,2-Diacyl-sn-glycerol(16:1(9Z)/20:5(5Z,8Z,11Z,14Z,17Z)) + Phosphatidylethanolamine(18:2(9Z,12Z)/18:1(9Z)) → 1-18:2(9Z,12Z)-2-lysophosphatidylethanolamine + Triacylglycerol (16:1(9Z)/20:5(5Z,8Z,11Z,14Z,17Z)/18:1(9Z))  (cytosol)
   Genes: PHATRDRAFT_49702

782. Phospholipid: diacylglycerol acyltransferase (14:0/20:5(5Z,8Z,11Z,14Z,17Z)/16:1(9Z)) (PLDAGAT_MYRS_EPA_HDE_PC_1_c)
   1,2-Diacyl-sn-glycerol(14:0/20:5(5Z,8Z,11Z,14Z,17Z)) + Phosphatidylcholine(14:0/16:1(9Z)) → 1-14:0-2-lysophosphatidylcholine + Triacylglycerol (14:0/20:5(5Z,8Z,11Z,14Z,17Z)/16:1(9Z))  (cytosol)
   Genes: PHATRDRAFT_49702

783. Phospholipid: diacylglycerol acyltransferase (14:0/20:5(5Z,8Z,11Z,14Z,17Z)/16:1(9Z)) (PLDAGAT_MYRS_EPA_HDE_PC_2_c)
   1,2-Diacyl-sn-glycerol(14:0/20:5(5Z,8Z,11Z,14Z,17Z)) + Phosphatidylcholine(16:0/16:1(9Z)) → 1-16:0-2-lysophosphatidylcholine + Triacylglycerol (14:0/20:5(5Z,8Z,11Z,14Z,17Z)/16:1(9Z))  (cytosol)
   Genes: PHATRDRAFT_49702

784. Phospholipid: diacylglycerol acyltransferase (14:0/20:5(5Z,8Z,11Z,14Z,17Z)/16:1(9Z)) (PLDAGAT_MYRS_EPA_HDE_PC_3_c)
   1,2-Diacyl-sn-glycerol(14:0/20:5(5Z,8Z,11Z,14Z,17Z)) + Phosphatidylcholine(16:1(9Z)/16:1(9Z)) → 1-16:1(9Z)-2-lysophosphatidylcholine + Triacylglycerol (14:0/20:5(5Z,8Z,11Z,14Z,17Z)/16:1(9Z))  (cytosol)
   Genes: PHATRDRAFT_49702

785. Phospholipid: diacylglycerol acyltransferase (14:0/20:5(5Z,8Z,11Z,14Z,17Z)/16:1(9Z)) (PLDAGAT_MYRS_EPA_HDE_PC_4_c)
   1,2-Diacyl-sn-glycerol(14:0/20:5(5Z,8Z,11Z,14Z,17Z)) + Phosphatidylcholine(18:0/16:1(9Z)) → 1-18:0-2-lysophosphatidylcholine + Triacylglycerol (14:0/20:5(5Z,8Z,11Z,14Z,17Z)/16:1(9Z))  (cytosol)
   Genes: PHATRDRAFT_49702

786. Phospholipid: diacylglycerol acyltransferase (14:0/20:5(5Z,8Z,11Z,14Z,17Z)/16:1(9Z)) (PLDAGAT_MYRS_EPA_HDE_PC_5_c)
   1,2-Diacyl-sn-glycerol(14:0/20:5(5Z,8Z,11Z,14Z,17Z)) + Phosphatidylcholine(18:1(9Z)/16:1(9Z)) → 1-18:1(9Z)-2-lysophosphatidylcholine + Triacylglycerol (14:0/20:5(5Z,8Z,11Z,14Z,17Z)/16:1(9Z))  (cytosol)
   Genes: PHATRDRAFT_49702

787. Phospholipid: diacylglycerol acyltransferase (14:0/20:5(5Z,8Z,11Z,14Z,17Z)/16:1(9Z)) (PLDAGAT_MYRS_EPA_HDE_PC_6_c)
   1,2-Diacyl-sn-glycerol(14:0/20:5(5Z,8Z,11Z,14Z,17Z)) + Phosphatidylcholine(20:5(5Z,8Z,11Z,14Z,17Z)/16:1(9Z)) → 1-20:5(5Z,8Z,11Z,14Z,17Z)-2-lysophosphatidylcholine + Triacylglycerol (14:0/20:5(5Z,8Z,11Z,14Z,17Z)/16:1(9Z))  (cytosol)
   Genes: PHATRDRAFT_49702

788. Phospholipid: diacylglycerol acyltransferase (14:0/20:5(5Z,8Z,11Z,14Z,17Z)/16:1(9Z)) (PLDAGAT_MYRS_EPA_HDE_PC_7_c)
   1,2-Diacyl-sn-glycerol(14:0/20:5(5Z,8Z,11Z,14Z,17Z)) + Phosphatidylcholine(22:6(4Z,7Z,10Z,13Z,16Z,19Z)/16:1(9Z)) → 1-22:6(4Z,7Z,10Z,13Z,16Z,19Z)-2-lysophosphatidylcholine + Triacylglycerol (14:0/20:5(5Z,8Z,11Z,14Z,17Z)/16:1(9Z))  (cytosol)
   Genes: PHATRDRAFT_49702

789. Phospholipid: diacylglycerol acyltransferase (14:0/20:5(5Z,8Z,11Z,14Z,17Z)/16:1(9Z)) (PLDAGAT_MYRS_EPA_HDE_PC_8_c)
   1,2-Diacyl-sn-glycerol(14:0/20:5(5Z,8Z,11Z,14Z,17Z)) + Phosphatidylcholine(18:2(9Z,12Z)/16:1(9Z)) → 1-18:2(9Z,12Z)-2-lysophosphatidylcholine + Triacylglycerol (14:0/20:5(5Z,8Z,11Z,14Z,17Z)/16:1(9Z))  (cytosol)
   Genes: PHATRDRAFT_49702

790. Phospholipid: diacylglycerol acyltransferase (14:0/20:5(5Z,8Z,11Z,14Z,17Z)/16:1(9Z)) (PLDAGAT_MYRS_EPA_HDE_PE_9_c)
   1,2-Diacyl-sn-glycerol(14:0/20:5(5Z,8Z,11Z,14Z,17Z)) + Phosphatidylethanolamine(14:0/16:1(9Z)) → 1-Acyl-sn-glycero-3-phosphoethanolamine (n-C14:0) + Triacylglycerol (14:0/20:5(5Z,8Z,11Z,14Z,17Z)/16:1(9Z))  (cytosol)
   Genes: PHATRDRAFT_49702

791. Phospholipid: diacylglycerol acyltransferase (14:0/20:5(5Z,8Z,11Z,14Z,17Z)/16:1(9Z)) (PLDAGAT_MYRS_EPA_HDE_PE_10_c)
   1,2-Diacyl-sn-glycerol(14:0/20:5(5Z,8Z,11Z,14Z,17Z)) + Phosphatidylethanolamine(16:0/16:1(9Z)) → 1-Acyl-sn-glycero-3-phosphoethanolamine (n-C16:0) + Triacylglycerol (14:0/20:5(5Z,8Z,11Z,14Z,17Z)/16:1(9Z))  (cytosol)
   Genes: PHATRDRAFT_49702

792. Phospholipid: diacylglycerol acyltransferase (14:0/20:5(5Z,8Z,11Z,14Z,17Z)/16:1(9Z)) (PLDAGAT_MYRS_EPA_HDE_PE_11_c)
   1,2-Diacyl-sn-glycerol(14:0/20:5(5Z,8Z,11Z,14Z,17Z)) + Phosphatidylethanolamine (dihexadec-9enoyl, n-C16:1) → 1-Acyl-sn-glycero-3-phosphoethanolamine (n-C16:1) + Triacylglycerol (14:0/20:5(5Z,8Z,11Z,14Z,17Z)/16:1(9Z))  (cytosol)
   Genes: PHATRDRAFT_49702

793. Phospholipid: diacylglycerol acyltransferase (14:0/20:5(5Z,8Z,11Z,14Z,17Z)/16:1(9Z)) (PLDAGAT_MYRS_EPA_HDE_PE_12_c)
   1,2-Diacyl-sn-glycerol(14:0/20:5(5Z,8Z,11Z,14Z,17Z)) + Phosphatidylethanolamine(18:0/16:1(9Z)) → 1-Acyl-sn-glycero-3-phosphoethanolamine (n-C18:0) + Triacylglycerol (14:0/20:5(5Z,8Z,11Z,14Z,17Z)/16:1(9Z))  (cytosol)
   Genes: PHATRDRAFT_49702

794. Phospholipid: diacylglycerol acyltransferase (14:0/20:5(5Z,8Z,11Z,14Z,17Z)/16:1(9Z)) (PLDAGAT_MYRS_EPA_HDE_PE_13_c)
   1,2-Diacyl-sn-glycerol(14:0/20:5(5Z,8Z,11Z,14Z,17Z)) + Phosphatidylethanolamine(18:1(9Z)/16:1(9Z)) → 1-Acyl-sn-glycero-3-phosphoethanolamine (n-C18:1) + Triacylglycerol (14:0/20:5(5Z,8Z,11Z,14Z,17Z)/16:1(9Z))  (cytosol)
   Genes: PHATRDRAFT_49702

795. Phospholipid: diacylglycerol acyltransferase (14:0/20:5(5Z,8Z,11Z,14Z,17Z)/16:1(9Z)) (PLDAGAT_MYRS_EPA_HDE_PE_14_c)
   1,2-Diacyl-sn-glycerol(14:0/20:5(5Z,8Z,11Z,14Z,17Z)) + Phosphatidylethanolamine(20:5(5Z,8Z,11Z,14Z,17Z)/16:1(9Z)) → 1-20:5(5Z,8Z,11Z,14Z,17Z)-2-lysophosphatidylethanolamine + Triacylglycerol (14:0/20:5(5Z,8Z,11Z,14Z,17Z)/16:1(9Z))  (cytosol)
   Genes: PHATRDRAFT_49702

796. Phospholipid: diacylglycerol acyltransferase (14:0/20:5(5Z,8Z,11Z,14Z,17Z)/16:1(9Z)) (PLDAGAT_MYRS_EPA_HDE_PE_15_c)
   1,2-Diacyl-sn-glycerol(14:0/20:5(5Z,8Z,11Z,14Z,17Z)) + Phosphatidylethanolamine(22:6(4Z,7Z,10Z,13Z,16Z,19Z)/16:1(9Z)) → 1-22:6(4Z,7Z,10Z,13Z,16Z,19Z)-2-lysophosphatidylethanolamine + Triacylglycerol (14:0/20:5(5Z,8Z,11Z,14Z,17Z)/16:1(9Z))  (cytosol)
   Genes: PHATRDRAFT_49702

797. Phospholipid: diacylglycerol acyltransferase (14:0/20:5(5Z,8Z,11Z,14Z,17Z)/16:1(9Z)) (PLDAGAT_MYRS_EPA_HDE_PE_16_c)
   1,2-Diacyl-sn-glycerol(14:0/20:5(5Z,8Z,11Z,14Z,17Z)) + Phosphatidylethanolamine(18:2(9Z,12Z)/16:1(9Z)) → 1-18:2(9Z,12Z)-2-lysophosphatidylethanolamine + Triacylglycerol (14:0/20:5(5Z,8Z,11Z,14Z,17Z)/16:1(9Z))  (cytosol)
   Genes: PHATRDRAFT_49702

798. Phospholipid: diacylglycerol acyltransferase (16:0/20:5(5Z,8Z,11Z,14Z,17Z)/16:0) (PLDAGAT_PALM_EPA_PALM_PC_1_c)
   1,2-Diacyl-sn-glycerol(16:0/20:5(5Z,8Z,11Z,14Z,17Z)) + Phosphatidylcholine(14:0/16:0) → 1-14:0-2-lysophosphatidylcholine + Triacylglycerol (16:0/20:5(5Z,8Z,11Z,14Z,17Z)/16:0)  (cytosol)
   Genes: PHATRDRAFT_49702

799. Phospholipid: diacylglycerol acyltransferase (16:0/20:5(5Z,8Z,11Z,14Z,17Z)/16:0) (PLDAGAT_PALM_EPA_PALM_PC_2_c)
   1,2-Diacyl-sn-glycerol(16:0/20:5(5Z,8Z,11Z,14Z,17Z)) + Phosphatidylcholine(16:0/16:0) → 1-16:0-2-lysophosphatidylcholine + Triacylglycerol (16:0/20:5(5Z,8Z,11Z,14Z,17Z)/16:0)  (cytosol)
   Genes: PHATRDRAFT_49702

800. Phospholipid: diacylglycerol acyltransferase (16:0/20:5(5Z,8Z,11Z,14Z,17Z)/16:0) (PLDAGAT_PALM_EPA_PALM_PC_3_c)
   1,2-Diacyl-sn-glycerol(16:0/20:5(5Z,8Z,11Z,14Z,17Z)) + Phosphatidylcholine(16:1(9Z)/16:0) → 1-16:1(9Z)-2-lysophosphatidylcholine + Triacylglycerol (16:0/20:5(5Z,8Z,11Z,14Z,17Z)/16:0)  (cytosol)
   Genes: PHATRDRAFT_49702

801. Phospholipid: diacylglycerol acyltransferase (16:0/20:5(5Z,8Z,11Z,14Z,17Z)/16:0) (PLDAGAT_PALM_EPA_PALM_PC_4_c)
   1,2-Diacyl-sn-glycerol(16:0/20:5(5Z,8Z,11Z,14Z,17Z)) + Phosphatidylcholine(18:0/16:0) → 1-18:0-2-lysophosphatidylcholine + Triacylglycerol (16:0/20:5(5Z,8Z,11Z,14Z,17Z)/16:0)  (cytosol)
   Genes: PHATRDRAFT_49702

802. Phospholipid: diacylglycerol acyltransferase (16:0/20:5(5Z,8Z,11Z,14Z,17Z)/16:0) (PLDAGAT_PALM_EPA_PALM_PC_5_c)
   1,2-Diacyl-sn-glycerol(16:0/20:5(5Z,8Z,11Z,14Z,17Z)) + Phosphatidylcholine(18:1(9Z)/16:0) → 1-18:1(9Z)-2-lysophosphatidylcholine + Triacylglycerol (16:0/20:5(5Z,8Z,11Z,14Z,17Z)/16:0)  (cytosol)
   Genes: PHATRDRAFT_49702

803. Phospholipid: diacylglycerol acyltransferase (16:0/20:5(5Z,8Z,11Z,14Z,17Z)/16:0) (PLDAGAT_PALM_EPA_PALM_PC_6_c)
   1,2-Diacyl-sn-glycerol(16:0/20:5(5Z,8Z,11Z,14Z,17Z)) + Phosphatidylcholine(20:5(5Z,8Z,11Z,14Z,17Z)/16:0) → 1-20:5(5Z,8Z,11Z,14Z,17Z)-2-lysophosphatidylcholine + Triacylglycerol (16:0/20:5(5Z,8Z,11Z,14Z,17Z)/16:0)  (cytosol)
   Genes: PHATRDRAFT_49702

804. Phospholipid: diacylglycerol acyltransferase (16:0/20:5(5Z,8Z,11Z,14Z,17Z)/16:0) (PLDAGAT_PALM_EPA_PALM_PC_7_c)
   1,2-Diacyl-sn-glycerol(16:0/20:5(5Z,8Z,11Z,14Z,17Z)) + Phosphatidylcholine(22:6(4Z,7Z,10Z,13Z,16Z,19Z)/16:0) → 1-22:6(4Z,7Z,10Z,13Z,16Z,19Z)-2-lysophosphatidylcholine + Triacylglycerol (16:0/20:5(5Z,8Z,11Z,14Z,17Z)/16:0)  (cytosol)
   Genes: PHATRDRAFT_49702

805. Phospholipid: diacylglycerol acyltransferase (16:0/20:5(5Z,8Z,11Z,14Z,17Z)/16:0) (PLDAGAT_PALM_EPA_PALM_PC_8_c)
   1,2-Diacyl-sn-glycerol(16:0/20:5(5Z,8Z,11Z,14Z,17Z)) + Phosphatidylcholine(18:2(9Z,12Z)/16:0) → 1-18:2(9Z,12Z)-2-lysophosphatidylcholine + Triacylglycerol (16:0/20:5(5Z,8Z,11Z,14Z,17Z)/16:0)  (cytosol)
   Genes: PHATRDRAFT_49702

806. Phospholipid: diacylglycerol acyltransferase (16:0/20:5(5Z,8Z,11Z,14Z,17Z)/16:0) (PLDAGAT_PALM_EPA_PALM_PE_9_c)
   1,2-Diacyl-sn-glycerol(16:0/20:5(5Z,8Z,11Z,14Z,17Z)) + Phosphatidylethanolamine(14:0/16:0) → 1-Acyl-sn-glycero-3-phosphoethanolamine (n-C14:0) + Triacylglycerol (16:0/20:5(5Z,8Z,11Z,14Z,17Z)/16:0)  (cytosol)
   Genes: PHATRDRAFT_49702

807. Phospholipid: diacylglycerol acyltransferase (16:0/20:5(5Z,8Z,11Z,14Z,17Z)/16:0) (PLDAGAT_PALM_EPA_PALM_PE_10_c)
   1,2-Diacyl-sn-glycerol(16:0/20:5(5Z,8Z,11Z,14Z,17Z)) + Phosphatidylethanolamine (dihexadecanoyl, n-C16:0) → 1-Acyl-sn-glycero-3-phosphoethanolamine (n-C16:0) + Triacylglycerol (16:0/20:5(5Z,8Z,11Z,14Z,17Z)/16:0)  (cytosol)
   Genes: PHATRDRAFT_49702

808. Phospholipid: diacylglycerol acyltransferase (16:0/20:5(5Z,8Z,11Z,14Z,17Z)/16:0) (PLDAGAT_PALM_EPA_PALM_PE_11_c)
   1,2-Diacyl-sn-glycerol(16:0/20:5(5Z,8Z,11Z,14Z,17Z)) + Phosphatidylethanolamine(16:1(9Z)/16:0) → 1-Acyl-sn-glycero-3-phosphoethanolamine (n-C16:1) + Triacylglycerol (16:0/20:5(5Z,8Z,11Z,14Z,17Z)/16:0)  (cytosol)
   Genes: PHATRDRAFT_49702

809. Phospholipid: diacylglycerol acyltransferase (16:0/20:5(5Z,8Z,11Z,14Z,17Z)/16:0) (PLDAGAT_PALM_EPA_PALM_PE_12_c)
   1,2-Diacyl-sn-glycerol(16:0/20:5(5Z,8Z,11Z,14Z,17Z)) + Phosphatidylethanolamine(18:0/16:0) → 1-Acyl-sn-glycero-3-phosphoethanolamine (n-C18:0) + Triacylglycerol (16:0/20:5(5Z,8Z,11Z,14Z,17Z)/16:0)  (cytosol)
   Genes: PHATRDRAFT_49702

810. Phospholipid: diacylglycerol acyltransferase (16:0/20:5(5Z,8Z,11Z,14Z,17Z)/16:0) (PLDAGAT_PALM_EPA_PALM_PE_13_c)
   1,2-Diacyl-sn-glycerol(16:0/20:5(5Z,8Z,11Z,14Z,17Z)) + Phosphatidylethanolamine(18:1(9Z)/16:0) → 1-Acyl-sn-glycero-3-phosphoethanolamine (n-C18:1) + Triacylglycerol (16:0/20:5(5Z,8Z,11Z,14Z,17Z)/16:0)  (cytosol)
   Genes: PHATRDRAFT_49702

811. Phospholipid: diacylglycerol acyltransferase (16:0/20:5(5Z,8Z,11Z,14Z,17Z)/16:0) (PLDAGAT_PALM_EPA_PALM_PE_14_c)
   1,2-Diacyl-sn-glycerol(16:0/20:5(5Z,8Z,11Z,14Z,17Z)) + Phosphatidylethanolamine(20:5(5Z,8Z,11Z,14Z,17Z)/16:0) → 1-20:5(5Z,8Z,11Z,14Z,17Z)-2-lysophosphatidylethanolamine + Triacylglycerol (16:0/20:5(5Z,8Z,11Z,14Z,17Z)/16:0)  (cytosol)
   Genes: PHATRDRAFT_49702

812. Phospholipid: diacylglycerol acyltransferase (16:0/20:5(5Z,8Z,11Z,14Z,17Z)/16:0) (PLDAGAT_PALM_EPA_PALM_PE_15_c)
   1,2-Diacyl-sn-glycerol(16:0/20:5(5Z,8Z,11Z,14Z,17Z)) + Phosphatidylethanolamine(22:6(4Z,7Z,10Z,13Z,16Z,19Z)/16:0) → 1-22:6(4Z,7Z,10Z,13Z,16Z,19Z)-2-lysophosphatidylethanolamine + Triacylglycerol (16:0/20:5(5Z,8Z,11Z,14Z,17Z)/16:0)  (cytosol)
   Genes: PHATRDRAFT_49702

813. Phospholipid: diacylglycerol acyltransferase (16:0/20:5(5Z,8Z,11Z,14Z,17Z)/16:0) (PLDAGAT_PALM_EPA_PALM_PE_16_c)
   1,2-Diacyl-sn-glycerol(16:0/20:5(5Z,8Z,11Z,14Z,17Z)) + Phosphatidylethanolamine(18:2(9Z,12Z)/16:0) → 1-18:2(9Z,12Z)-2-lysophosphatidylethanolamine + Triacylglycerol (16:0/20:5(5Z,8Z,11Z,14Z,17Z)/16:0)  (cytosol)
   Genes: PHATRDRAFT_49702

814. Phospholipid: diacylglycerol acyltransferase (16:0/16:1(9Z)/16:1(9Z)) (PLDAGAT_PALM_HDE_HDE_PC_1_c)
   1,2-Diacyl-sn-glycerol(16:0/16:1(9Z)) + Phosphatidylcholine(14:0/16:1(9Z)) → 1-14:0-2-lysophosphatidylcholine + Triacylglycerol (16:0/16:1(9Z)/16:1(9Z))  (cytosol)
   Genes: PHATRDRAFT_49702

815. Phospholipid: diacylglycerol acyltransferase (16:0/16:1(9Z)/16:1(9Z)) (PLDAGAT_PALM_HDE_HDE_PC_2_c)
   1,2-Diacyl-sn-glycerol(16:0/16:1(9Z)) + Phosphatidylcholine(16:0/16:1(9Z)) → 1-16:0-2-lysophosphatidylcholine + Triacylglycerol (16:0/16:1(9Z)/16:1(9Z))  (cytosol)
   Genes: PHATRDRAFT_49702

816. Phospholipid: diacylglycerol acyltransferase (16:0/16:1(9Z)/16:1(9Z)) (PLDAGAT_PALM_HDE_HDE_PC_3_c)
   1,2-Diacyl-sn-glycerol(16:0/16:1(9Z)) + Phosphatidylcholine(16:1(9Z)/16:1(9Z)) → 1-16:1(9Z)-2-lysophosphatidylcholine + Triacylglycerol (16:0/16:1(9Z)/16:1(9Z))  (cytosol)
   Genes: PHATRDRAFT_49702

817. Phospholipid: diacylglycerol acyltransferase (16:0/16:1(9Z)/16:1(9Z)) (PLDAGAT_PALM_HDE_HDE_PC_4_c)
   1,2-Diacyl-sn-glycerol(16:0/16:1(9Z)) + Phosphatidylcholine(18:0/16:1(9Z)) → 1-18:0-2-lysophosphatidylcholine + Triacylglycerol (16:0/16:1(9Z)/16:1(9Z))  (cytosol)
   Genes: PHATRDRAFT_49702

818. Phospholipid: diacylglycerol acyltransferase (16:0/16:1(9Z)/16:1(9Z)) (PLDAGAT_PALM_HDE_HDE_PC_5_c)
   1,2-Diacyl-sn-glycerol(16:0/16:1(9Z)) + Phosphatidylcholine(18:1(9Z)/16:1(9Z)) → 1-18:1(9Z)-2-lysophosphatidylcholine + Triacylglycerol (16:0/16:1(9Z)/16:1(9Z))  (cytosol)
   Genes: PHATRDRAFT_49702

819. Phospholipid: diacylglycerol acyltransferase (16:0/16:1(9Z)/16:1(9Z)) (PLDAGAT_PALM_HDE_HDE_PC_6_c)
   1,2-Diacyl-sn-glycerol(16:0/16:1(9Z)) + Phosphatidylcholine(20:5(5Z,8Z,11Z,14Z,17Z)/16:1(9Z)) → 1-20:5(5Z,8Z,11Z,14Z,17Z)-2-lysophosphatidylcholine + Triacylglycerol (16:0/16:1(9Z)/16:1(9Z))  (cytosol)
   Genes: PHATRDRAFT_49702

820. Phospholipid: diacylglycerol acyltransferase (16:0/16:1(9Z)/16:1(9Z)) (PLDAGAT_PALM_HDE_HDE_PC_7_c)
   1,2-Diacyl-sn-glycerol(16:0/16:1(9Z)) + Phosphatidylcholine(22:6(4Z,7Z,10Z,13Z,16Z,19Z)/16:1(9Z)) → 1-22:6(4Z,7Z,10Z,13Z,16Z,19Z)-2-lysophosphatidylcholine + Triacylglycerol (16:0/16:1(9Z)/16:1(9Z))  (cytosol)
   Genes: PHATRDRAFT_49702

821. Phospholipid: diacylglycerol acyltransferase (16:0/16:1(9Z)/16:1(9Z)) (PLDAGAT_PALM_HDE_HDE_PC_8_c)
   1,2-Diacyl-sn-glycerol(16:0/16:1(9Z)) + Phosphatidylcholine(18:2(9Z,12Z)/16:1(9Z)) → 1-18:2(9Z,12Z)-2-lysophosphatidylcholine + Triacylglycerol (16:0/16:1(9Z)/16:1(9Z))  (cytosol)
   Genes: PHATRDRAFT_49702

822. Phospholipid: diacylglycerol acyltransferase (16:0/16:1(9Z)/16:1(9Z)) (PLDAGAT_PALM_HDE_HDE_PE_9_c)
   1,2-Diacyl-sn-glycerol(16:0/16:1(9Z)) + Phosphatidylethanolamine(14:0/16:1(9Z)) → 1-Acyl-sn-glycero-3-phosphoethanolamine (n-C14:0) + Triacylglycerol (16:0/16:1(9Z)/16:1(9Z))  (cytosol)
   Genes: PHATRDRAFT_49702

823. Phospholipid: diacylglycerol acyltransferase (16:0/16:1(9Z)/16:1(9Z)) (PLDAGAT_PALM_HDE_HDE_PE_10_c)
   1,2-Diacyl-sn-glycerol(16:0/16:1(9Z)) + Phosphatidylethanolamine(16:0/16:1(9Z)) → 1-Acyl-sn-glycero-3-phosphoethanolamine (n-C16:0) + Triacylglycerol (16:0/16:1(9Z)/16:1(9Z))  (cytosol)
   Genes: PHATRDRAFT_49702

824. Phospholipid: diacylglycerol acyltransferase (16:0/16:1(9Z)/16:1(9Z)) (PLDAGAT_PALM_HDE_HDE_PE_11_c)
   1,2-Diacyl-sn-glycerol(16:0/16:1(9Z)) + Phosphatidylethanolamine (dihexadec-9enoyl, n-C16:1) → 1-Acyl-sn-glycero-3-phosphoethanolamine (n-C16:1) + Triacylglycerol (16:0/16:1(9Z)/16:1(9Z))  (cytosol)
   Genes: PHATRDRAFT_49702

825. Phospholipid: diacylglycerol acyltransferase (16:0/16:1(9Z)/16:1(9Z)) (PLDAGAT_PALM_HDE_HDE_PE_12_c)
   1,2-Diacyl-sn-glycerol(16:0/16:1(9Z)) + Phosphatidylethanolamine(18:0/16:1(9Z)) → 1-Acyl-sn-glycero-3-phosphoethanolamine (n-C18:0) + Triacylglycerol (16:0/16:1(9Z)/16:1(9Z))  (cytosol)
   Genes: PHATRDRAFT_49702

826. Phospholipid: diacylglycerol acyltransferase (16:0/16:1(9Z)/16:1(9Z)) (PLDAGAT_PALM_HDE_HDE_PE_13_c)
   1,2-Diacyl-sn-glycerol(16:0/16:1(9Z)) + Phosphatidylethanolamine(18:1(9Z)/16:1(9Z)) → 1-Acyl-sn-glycero-3-phosphoethanolamine (n-C18:1) + Triacylglycerol (16:0/16:1(9Z)/16:1(9Z))  (cytosol)
   Genes: PHATRDRAFT_49702

827. Phospholipid: diacylglycerol acyltransferase (16:0/16:1(9Z)/16:1(9Z)) (PLDAGAT_PALM_HDE_HDE_PE_14_c)
   1,2-Diacyl-sn-glycerol(16:0/16:1(9Z)) + Phosphatidylethanolamine(20:5(5Z,8Z,11Z,14Z,17Z)/16:1(9Z)) → 1-20:5(5Z,8Z,11Z,14Z,17Z)-2-lysophosphatidylethanolamine + Triacylglycerol (16:0/16:1(9Z)/16:1(9Z))  (cytosol)
   Genes: PHATRDRAFT_49702

828. Phospholipid: diacylglycerol acyltransferase (16:0/16:1(9Z)/16:1(9Z)) (PLDAGAT_PALM_HDE_HDE_PE_15_c)
   1,2-Diacyl-sn-glycerol(16:0/16:1(9Z)) + Phosphatidylethanolamine(22:6(4Z,7Z,10Z,13Z,16Z,19Z)/16:1(9Z)) → 1-22:6(4Z,7Z,10Z,13Z,16Z,19Z)-2-lysophosphatidylethanolamine + Triacylglycerol (16:0/16:1(9Z)/16:1(9Z))  (cytosol)
   Genes: PHATRDRAFT_49702

829. Phospholipid: diacylglycerol acyltransferase (16:0/16:1(9Z)/16:1(9Z)) (PLDAGAT_PALM_HDE_HDE_PE_16_c)
   1,2-Diacyl-sn-glycerol(16:0/16:1(9Z)) + Phosphatidylethanolamine(18:2(9Z,12Z)/16:1(9Z)) → 1-18:2(9Z,12Z)-2-lysophosphatidylethanolamine + Triacylglycerol (16:0/16:1(9Z)/16:1(9Z))  (cytosol)
   Genes: PHATRDRAFT_49702

830. Phospholipid: diacylglycerol acyltransferase (20:5(5Z,8Z,11Z,14Z,17Z)/20:5(5Z,8Z,11Z,14Z,17Z)/18:2(9Z,12Z)) (PLDAGAT_EPA_EPA_LNA_PC_1_c)
   1,2-Diacyl-sn-glycerol(20:5(5Z,8Z,11Z,14Z,17Z)/20:5(5Z,8Z,11Z,14Z,17Z)) + Phosphatidylcholine(14:0/18:2(9Z,12Z)) → 1-14:0-2-lysophosphatidylcholine + Triacylglycerol (20:5(5Z,8Z,11Z,14Z,17Z)/20:5(5Z,8Z,11Z,14Z,17Z)/18:2(9Z,12Z))  (cytosol)
   Genes: PHATRDRAFT_49702

831. Phospholipid: diacylglycerol acyltransferase (20:5(5Z,8Z,11Z,14Z,17Z)/20:5(5Z,8Z,11Z,14Z,17Z)/18:2(9Z,12Z)) (PLDAGAT_EPA_EPA_LNA_PC_2_c)
   1,2-Diacyl-sn-glycerol(20:5(5Z,8Z,11Z,14Z,17Z)/20:5(5Z,8Z,11Z,14Z,17Z)) + Phosphatidylcholine(16:0/18:2(9Z,12Z)) → 1-16:0-2-lysophosphatidylcholine + Triacylglycerol (20:5(5Z,8Z,11Z,14Z,17Z)/20:5(5Z,8Z,11Z,14Z,17Z)/18:2(9Z,12Z))  (cytosol)
   Genes: PHATRDRAFT_49702

832. Phospholipid: diacylglycerol acyltransferase (20:5(5Z,8Z,11Z,14Z,17Z)/20:5(5Z,8Z,11Z,14Z,17Z)/18:2(9Z,12Z)) (PLDAGAT_EPA_EPA_LNA_PC_3_c)
   1,2-Diacyl-sn-glycerol(20:5(5Z,8Z,11Z,14Z,17Z)/20:5(5Z,8Z,11Z,14Z,17Z)) + Phosphatidylcholine(16:1(9Z)/18:2(9Z,12Z)) → 1-16:1(9Z)-2-lysophosphatidylcholine + Triacylglycerol (20:5(5Z,8Z,11Z,14Z,17Z)/20:5(5Z,8Z,11Z,14Z,17Z)/18:2(9Z,12Z))  (cytosol)
   Genes: PHATRDRAFT_49702

833. Phospholipid: diacylglycerol acyltransferase (20:5(5Z,8Z,11Z,14Z,17Z)/20:5(5Z,8Z,11Z,14Z,17Z)/18:2(9Z,12Z)) (PLDAGAT_EPA_EPA_LNA_PC_4_c)
   1,2-Diacyl-sn-glycerol(20:5(5Z,8Z,11Z,14Z,17Z)/20:5(5Z,8Z,11Z,14Z,17Z)) + Phosphatidylcholine(18:0/18:2(9Z,12Z)) → 1-18:0-2-lysophosphatidylcholine + Triacylglycerol (20:5(5Z,8Z,11Z,14Z,17Z)/20:5(5Z,8Z,11Z,14Z,17Z)/18:2(9Z,12Z))  (cytosol)
   Genes: PHATRDRAFT_49702

834. Phospholipid: diacylglycerol acyltransferase (20:5(5Z,8Z,11Z,14Z,17Z)/20:5(5Z,8Z,11Z,14Z,17Z)/18:2(9Z,12Z)) (PLDAGAT_EPA_EPA_LNA_PC_5_c)
   1,2-Diacyl-sn-glycerol(20:5(5Z,8Z,11Z,14Z,17Z)/20:5(5Z,8Z,11Z,14Z,17Z)) + Phosphatidylcholine(18:2(9Z,12Z)/18:2(9Z,12Z)) → 1-18:2(9Z,12Z)-2-lysophosphatidylcholine + Triacylglycerol (20:5(5Z,8Z,11Z,14Z,17Z)/20:5(5Z,8Z,11Z,14Z,17Z)/18:2(9Z,12Z))  (cytosol)
   Genes: PHATRDRAFT_49702

835. Phospholipid: diacylglycerol acyltransferase (20:5(5Z,8Z,11Z,14Z,17Z)/20:5(5Z,8Z,11Z,14Z,17Z)/18:2(9Z,12Z)) (PLDAGAT_EPA_EPA_LNA_PC_6_c)
   1,2-Diacyl-sn-glycerol(20:5(5Z,8Z,11Z,14Z,17Z)/20:5(5Z,8Z,11Z,14Z,17Z)) + Phosphatidylcholine(18:1(9Z)/18:2(9Z,12Z)) → 1-18:1(9Z)-2-lysophosphatidylcholine + Triacylglycerol (20:5(5Z,8Z,11Z,14Z,17Z)/20:5(5Z,8Z,11Z,14Z,17Z)/18:2(9Z,12Z))  (cytosol)
   Genes: PHATRDRAFT_49702

836. Phospholipid: diacylglycerol acyltransferase (20:5(5Z,8Z,11Z,14Z,17Z)/20:5(5Z,8Z,11Z,14Z,17Z)/18:2(9Z,12Z)) (PLDAGAT_EPA_EPA_LNA_PC_7_c)
   1,2-Diacyl-sn-glycerol(20:5(5Z,8Z,11Z,14Z,17Z)/20:5(5Z,8Z,11Z,14Z,17Z)) + Phosphatidylcholine(20:5(5Z,8Z,11Z,14Z,17Z)/18:2(9Z,12Z)) → 1-20:5(5Z,8Z,11Z,14Z,17Z)-2-lysophosphatidylcholine + Triacylglycerol (20:5(5Z,8Z,11Z,14Z,17Z)/20:5(5Z,8Z,11Z,14Z,17Z)/18:2(9Z,12Z))  (cytosol)
   Genes: PHATRDRAFT_49702

837. Phospholipid: diacylglycerol acyltransferase (20:5(5Z,8Z,11Z,14Z,17Z)/20:5(5Z,8Z,11Z,14Z,17Z)/18:2(9Z,12Z)) (PLDAGAT_EPA_EPA_LNA_PC_8_c)
   1,2-Diacyl-sn-glycerol(20:5(5Z,8Z,11Z,14Z,17Z)/20:5(5Z,8Z,11Z,14Z,17Z)) + Phosphatidylcholine(22:6(4Z,7Z,10Z,13Z,16Z,19Z)/18:2(9Z,12Z)) → 1-22:6(4Z,7Z,10Z,13Z,16Z,19Z)-2-lysophosphatidylcholine + Triacylglycerol (20:5(5Z,8Z,11Z,14Z,17Z)/20:5(5Z,8Z,11Z,14Z,17Z)/18:2(9Z,12Z))  (cytosol)
   Genes: PHATRDRAFT_49702

838. Phospholipid: diacylglycerol acyltransferase (20:5(5Z,8Z,11Z,14Z,17Z)/20:5(5Z,8Z,11Z,14Z,17Z)/18:2(9Z,12Z)) (PLDAGAT_EPA_EPA_LNA_PE_9_c)
   1,2-Diacyl-sn-glycerol(20:5(5Z,8Z,11Z,14Z,17Z)/20:5(5Z,8Z,11Z,14Z,17Z)) + Phosphatidylethanolamine(14:0/18:2(9Z,12Z)) → 1-Acyl-sn-glycero-3-phosphoethanolamine (n-C14:0) + Triacylglycerol (20:5(5Z,8Z,11Z,14Z,17Z)/20:5(5Z,8Z,11Z,14Z,17Z)/18:2(9Z,12Z))  (cytosol)
   Genes: PHATRDRAFT_49702

839. Phospholipid: diacylglycerol acyltransferase (20:5(5Z,8Z,11Z,14Z,17Z)/20:5(5Z,8Z,11Z,14Z,17Z)/18:2(9Z,12Z)) (PLDAGAT_EPA_EPA_LNA_PE_10_c)
   1,2-Diacyl-sn-glycerol(20:5(5Z,8Z,11Z,14Z,17Z)/20:5(5Z,8Z,11Z,14Z,17Z)) + Phosphatidylethanolamine(16:0/18:2(9Z,12Z)) → 1-Acyl-sn-glycero-3-phosphoethanolamine (n-C16:0) + Triacylglycerol (20:5(5Z,8Z,11Z,14Z,17Z)/20:5(5Z,8Z,11Z,14Z,17Z)/18:2(9Z,12Z))  (cytosol)
   Genes: PHATRDRAFT_49702

840. Phospholipid: diacylglycerol acyltransferase (20:5(5Z,8Z,11Z,14Z,17Z)/20:5(5Z,8Z,11Z,14Z,17Z)/18:2(9Z,12Z)) (PLDAGAT_EPA_EPA_LNA_PE_11_c)
   1,2-Diacyl-sn-glycerol(20:5(5Z,8Z,11Z,14Z,17Z)/20:5(5Z,8Z,11Z,14Z,17Z)) + Phosphatidylethanolamine(16:1(9Z)/18:2(9Z,12Z)) → 1-Acyl-sn-glycero-3-phosphoethanolamine (n-C16:1) + Triacylglycerol (20:5(5Z,8Z,11Z,14Z,17Z)/20:5(5Z,8Z,11Z,14Z,17Z)/18:2(9Z,12Z))  (cytosol)
   Genes: PHATRDRAFT_49702

841. Phospholipid: diacylglycerol acyltransferase (20:5(5Z,8Z,11Z,14Z,17Z)/20:5(5Z,8Z,11Z,14Z,17Z)/18:2(9Z,12Z)) (PLDAGAT_EPA_EPA_LNA_PE_12_c)
   1,2-Diacyl-sn-glycerol(20:5(5Z,8Z,11Z,14Z,17Z)/20:5(5Z,8Z,11Z,14Z,17Z)) + Phosphatidylethanolamine(18:0/18:2(9Z,12Z)) → 1-Acyl-sn-glycero-3-phosphoethanolamine (n-C18:0) + Triacylglycerol (20:5(5Z,8Z,11Z,14Z,17Z)/20:5(5Z,8Z,11Z,14Z,17Z)/18:2(9Z,12Z))  (cytosol)
   Genes: PHATRDRAFT_49702

842. Phospholipid: diacylglycerol acyltransferase (20:5(5Z,8Z,11Z,14Z,17Z)/20:5(5Z,8Z,11Z,14Z,17Z)/18:2(9Z,12Z)) (PLDAGAT_EPA_EPA_LNA_PE_13_c)
   1,2-Diacyl-sn-glycerol(20:5(5Z,8Z,11Z,14Z,17Z)/20:5(5Z,8Z,11Z,14Z,17Z)) + Phosphatidylethanolamine(18:2(9Z,12Z)/18:2(9Z,12Z)) → 1-18:2(9Z,12Z)-2-lysophosphatidylethanolamine + Triacylglycerol (20:5(5Z,8Z,11Z,14Z,17Z)/20:5(5Z,8Z,11Z,14Z,17Z)/18:2(9Z,12Z))  (cytosol)
   Genes: PHATRDRAFT_49702

843. Phospholipid: diacylglycerol acyltransferase (20:5(5Z,8Z,11Z,14Z,17Z)/20:5(5Z,8Z,11Z,14Z,17Z)/18:2(9Z,12Z)) (PLDAGAT_EPA_EPA_LNA_PE_14_c)
   1,2-Diacyl-sn-glycerol(20:5(5Z,8Z,11Z,14Z,17Z)/20:5(5Z,8Z,11Z,14Z,17Z)) + Phosphatidylethanolamine(18:1(9Z)/18:2(9Z,12Z)) → 1-Acyl-sn-glycero-3-phosphoethanolamine (n-C18:1) + Triacylglycerol (20:5(5Z,8Z,11Z,14Z,17Z)/20:5(5Z,8Z,11Z,14Z,17Z)/18:2(9Z,12Z))  (cytosol)
   Genes: PHATRDRAFT_49702

844. Phospholipid: diacylglycerol acyltransferase (20:5(5Z,8Z,11Z,14Z,17Z)/20:5(5Z,8Z,11Z,14Z,17Z)/18:2(9Z,12Z)) (PLDAGAT_EPA_EPA_LNA_PE_15_c)
   1,2-Diacyl-sn-glycerol(20:5(5Z,8Z,11Z,14Z,17Z)/20:5(5Z,8Z,11Z,14Z,17Z)) + Phosphatidylethanolamine(20:5(5Z,8Z,11Z,14Z,17Z)/18:2(9Z,12Z)) → 1-20:5(5Z,8Z,11Z,14Z,17Z)-2-lysophosphatidylethanolamine + Triacylglycerol (20:5(5Z,8Z,11Z,14Z,17Z)/20:5(5Z,8Z,11Z,14Z,17Z)/18:2(9Z,12Z))  (cytosol)
   Genes: PHATRDRAFT_49702

845. Phospholipid: diacylglycerol acyltransferase (20:5(5Z,8Z,11Z,14Z,17Z)/20:5(5Z,8Z,11Z,14Z,17Z)/18:2(9Z,12Z)) (PLDAGAT_EPA_EPA_LNA_PE_16_c)
   1,2-Diacyl-sn-glycerol(20:5(5Z,8Z,11Z,14Z,17Z)/20:5(5Z,8Z,11Z,14Z,17Z)) + Phosphatidylethanolamine(22:6(4Z,7Z,10Z,13Z,16Z,19Z)/18:2(9Z,12Z)) → 1-22:6(4Z,7Z,10Z,13Z,16Z,19Z)-2-lysophosphatidylethanolamine + Triacylglycerol (20:5(5Z,8Z,11Z,14Z,17Z)/20:5(5Z,8Z,11Z,14Z,17Z)/18:2(9Z,12Z))  (cytosol)
   Genes: PHATRDRAFT_49702

846. Phospholipid: diacylglycerol acyltransferase (20:5(5Z,8Z,11Z,14Z,17Z)/20:5(5Z,8Z,11Z,14Z,17Z)/18:3(6Z,9Z,12Z)) (PLDAGAT_EPA_EPA_GLNA_PC_1_c)
   1,2-Diacyl-sn-glycerol(20:5(5Z,8Z,11Z,14Z,17Z)/20:5(5Z,8Z,11Z,14Z,17Z)) + Phosphatidylcholine(14:0/18:3(6Z,9Z,12Z)) → 1-14:0-2-lysophosphatidylcholine + Triacylglycerol (20:5(5Z,8Z,11Z,14Z,17Z)/20:5(5Z,8Z,11Z,14Z,17Z)/18:3(6Z,9Z,12Z))  (cytosol)
   Genes: PHATRDRAFT_49702

847. Phospholipid: diacylglycerol acyltransferase (20:5(5Z,8Z,11Z,14Z,17Z)/20:5(5Z,8Z,11Z,14Z,17Z)/18:3(6Z,9Z,12Z)) (PLDAGAT_EPA_EPA_GLNA_PC_2_c)
   1,2-Diacyl-sn-glycerol(20:5(5Z,8Z,11Z,14Z,17Z)/20:5(5Z,8Z,11Z,14Z,17Z)) + Phosphatidylcholine(16:0/18:3(6Z,9Z,12Z)) → 1-16:0-2-lysophosphatidylcholine + Triacylglycerol (20:5(5Z,8Z,11Z,14Z,17Z)/20:5(5Z,8Z,11Z,14Z,17Z)/18:3(6Z,9Z,12Z))  (cytosol)
   Genes: PHATRDRAFT_49702

848. Phospholipid: diacylglycerol acyltransferase (20:5(5Z,8Z,11Z,14Z,17Z)/20:5(5Z,8Z,11Z,14Z,17Z)/18:3(6Z,9Z,12Z)) (PLDAGAT_EPA_EPA_GLNA_PC_3_c)
   1,2-Diacyl-sn-glycerol(20:5(5Z,8Z,11Z,14Z,17Z)/20:5(5Z,8Z,11Z,14Z,17Z)) + Phosphatidylcholine(16:1(9Z)/18:3(6Z,9Z,12Z)) → 1-16:1(9Z)-2-lysophosphatidylcholine + Triacylglycerol (20:5(5Z,8Z,11Z,14Z,17Z)/20:5(5Z,8Z,11Z,14Z,17Z)/18:3(6Z,9Z,12Z))  (cytosol)
   Genes: PHATRDRAFT_49702

849. Phospholipid: diacylglycerol acyltransferase (20:5(5Z,8Z,11Z,14Z,17Z)/20:5(5Z,8Z,11Z,14Z,17Z)/18:3(6Z,9Z,12Z)) (PLDAGAT_EPA_EPA_GLNA_PC_4_c)
   1,2-Diacyl-sn-glycerol(20:5(5Z,8Z,11Z,14Z,17Z)/20:5(5Z,8Z,11Z,14Z,17Z)) + Phosphatidylcholine(18:0/18:3(6Z,9Z,12Z)) → 1-18:0-2-lysophosphatidylcholine + Triacylglycerol (20:5(5Z,8Z,11Z,14Z,17Z)/20:5(5Z,8Z,11Z,14Z,17Z)/18:3(6Z,9Z,12Z))  (cytosol)
   Genes: PHATRDRAFT_49702

850. Phospholipid: diacylglycerol acyltransferase (20:5(5Z,8Z,11Z,14Z,17Z)/20:5(5Z,8Z,11Z,14Z,17Z)/18:3(6Z,9Z,12Z)) (PLDAGAT_EPA_EPA_GLNA_PC_5_c)
   1,2-Diacyl-sn-glycerol(20:5(5Z,8Z,11Z,14Z,17Z)/20:5(5Z,8Z,11Z,14Z,17Z)) + Phosphatidylcholine(18:2(9Z,12Z)/18:3(6Z,9Z,12Z)) → 1-18:2(9Z,12Z)-2-lysophosphatidylcholine + Triacylglycerol (20:5(5Z,8Z,11Z,14Z,17Z)/20:5(5Z,8Z,11Z,14Z,17Z)/18:3(6Z,9Z,12Z))  (cytosol)
   Genes: PHATRDRAFT_49702

851. Phospholipid: diacylglycerol acyltransferase (20:5(5Z,8Z,11Z,14Z,17Z)/20:5(5Z,8Z,11Z,14Z,17Z)/18:3(6Z,9Z,12Z)) (PLDAGAT_EPA_EPA_GLNA_PC_6_c)
   1,2-Diacyl-sn-glycerol(20:5(5Z,8Z,11Z,14Z,17Z)/20:5(5Z,8Z,11Z,14Z,17Z)) + Phosphatidylcholine(18:1(9Z)/18:3(6Z,9Z,12Z)) → 1-18:1(9Z)-2-lysophosphatidylcholine + Triacylglycerol (20:5(5Z,8Z,11Z,14Z,17Z)/20:5(5Z,8Z,11Z,14Z,17Z)/18:3(6Z,9Z,12Z))  (cytosol)
   Genes: PHATRDRAFT_49702

852. Phospholipid: diacylglycerol acyltransferase (20:5(5Z,8Z,11Z,14Z,17Z)/20:5(5Z,8Z,11Z,14Z,17Z)/18:3(6Z,9Z,12Z)) (PLDAGAT_EPA_EPA_GLNA_PC_7_c)
   1,2-Diacyl-sn-glycerol(20:5(5Z,8Z,11Z,14Z,17Z)/20:5(5Z,8Z,11Z,14Z,17Z)) + Phosphatidylcholine(20:5(5Z,8Z,11Z,14Z,17Z)/18:3(6Z,9Z,12Z)) → 1-20:5(5Z,8Z,11Z,14Z,17Z)-2-lysophosphatidylcholine + Triacylglycerol (20:5(5Z,8Z,11Z,14Z,17Z)/20:5(5Z,8Z,11Z,14Z,17Z)/18:3(6Z,9Z,12Z))  (cytosol)
   Genes: PHATRDRAFT_49702

853. Phospholipid: diacylglycerol acyltransferase (20:5(5Z,8Z,11Z,14Z,17Z)/20:5(5Z,8Z,11Z,14Z,17Z)/18:3(6Z,9Z,12Z)) (PLDAGAT_EPA_EPA_GLNA_PC_8_c)
   1,2-Diacyl-sn-glycerol(20:5(5Z,8Z,11Z,14Z,17Z)/20:5(5Z,8Z,11Z,14Z,17Z)) + Phosphatidylcholine(22:6(4Z,7Z,10Z,13Z,16Z,19Z)/18:3(6Z,9Z,12Z)) → 1-22:6(4Z,7Z,10Z,13Z,16Z,19Z)-2-lysophosphatidylcholine + Triacylglycerol (20:5(5Z,8Z,11Z,14Z,17Z)/20:5(5Z,8Z,11Z,14Z,17Z)/18:3(6Z,9Z,12Z))  (cytosol)
   Genes: PHATRDRAFT_49702

854. Phospholipid: diacylglycerol acyltransferase (20:5(5Z,8Z,11Z,14Z,17Z)/20:5(5Z,8Z,11Z,14Z,17Z)/18:3(6Z,9Z,12Z)) (PLDAGAT_EPA_EPA_GLNA_PE_9_c)
   1,2-Diacyl-sn-glycerol(20:5(5Z,8Z,11Z,14Z,17Z)/20:5(5Z,8Z,11Z,14Z,17Z)) + Phosphatidylethanolamine(14:0/18:3(6Z,9Z,12Z)) → 1-Acyl-sn-glycero-3-phosphoethanolamine (n-C14:0) + Triacylglycerol (20:5(5Z,8Z,11Z,14Z,17Z)/20:5(5Z,8Z,11Z,14Z,17Z)/18:3(6Z,9Z,12Z))  (cytosol)
   Genes: PHATRDRAFT_49702